NtL1_transposed_filled_constrained (YahyaFarooqi/AntiGEM): Valine, leucine and isoleucine degradation
Organism: Bacillus subtilis subsp. subtilis str. 168
3 reactions and 4 genes.
The model file names no subsystems; reactions are grouped by the subsystem or pathway that their identifiers have in BiGG, VMH, KEGG or MetaCyc, so a group may be only a fragment of its pathway.

- 4-Methyl-2-oxopentanoate + CoA + NAD+ -> CO2 + Isovaleryl-CoA + NADH in the cytosol. 2-oxoisovalerate dehydrogenase (acylating; 4-methyl-2-oxopentaoate) (EC 1.2.1.25), encoded by bkdAA [BSU24050] and bkdAB [BSU24040] and bkdB [BSU24030] and lpdV [BSU24060].
- 3-Methyl-2-oxobutanoate + CoA + NAD+ -> CO2 + Isobutyryl-CoA + NADH in the cytosol. 2-oxoisovalerate dehydrogenase (acylating; 3-methyl-2-oxobutanoate) (EC 1.2.1.25), encoded by bkdAA [BSU24050] and bkdAB [BSU24040] and bkdB [BSU24030] and lpdV [BSU24060].
- (S)-3-Methyl-2-oxopentanoate + CoA + NAD+ -> 2-Methylbutanoyl-CoA + CO2 + NADH in the cytosol. 2-oxoisovalerate dehydrogenase (acylating; 3-methyl-2-oxopentanoate) (EC 1.2.1.25), encoded by bkdAA [BSU24050] and bkdAB [BSU24040] and bkdB [BSU24030] and lpdV [BSU24060].

Genes: bkdAA, bkdAB, bkdB, lpdV